Starch and sucrose metabolism in Helicobacter cinaedi CCUG 18818 = ATCC BAA-847
Subsystem of 1206745.3 (emmamglass/Bacterial_Pathogens_GENRE_Database), a genome-scale metabolic model of Helicobacter cinaedi CCUG 18818 = ATCC BAA-847. It holds 4 reactions and 5 genes.
The model file names no subsystems; reactions are grouped by the subsystem or pathway that their identifiers have in BiGG, VMH, KEGG or MetaCyc, so a group may be only a fragment of its pathway.
Identifiers like hcb:HCBAA847_1178 are KEGG genes, often of other species, which seem to stand in for this genome's matching genes.

reaction | equation | compartment | EC | gene rule | PMID
rxn00702_c: Ctp:Alpha-D-Glucose-1-Phosphate Cytidylyltransferase | CTP + Glucose-1-phosphate <=> CDP-glucose + PPi | cytosol | 2.7.7.33 | hcb:HCBAA847_1178 | -
rxn38824_c: UDP glucuronic epimerase | UDPglucuronate <=> UDPgalacturonate | cytosol | 5.1.3.6 | deo:CAY53_10930 | -
rxn05800_c: UDP-glucose:glycogen 4-alpha-D-glucosyltransferase | UDP => UDP-glucose | cytosol | 2.4.1.11, 2.4.1.12, 2.4.1.168 | mico:GDR74_01920 or bami:KSO_000320 | -
rxn32978_c: Udp-Glucuronate Decarboxylase | H+ + UDPglucuronate => UDP-xylose + CO2 | cytosol | 4.1.1.35 | hcb:HCBAA847_0309 | -